Thiamine metabolism in Enterococcus faecium E0333
Subsystem of AGORA2 Enterococcus faecium E0333, a genome-scale metabolic model of Enterococcus faecium E0333, version 2.01. It holds 5 reactions and 6 genes.

reaction | equation | compartment | EC | gene rule | PMID
HMPK1: hydroxymethylpyrimidine kinase (ATP) | 4-Amino-5-hydroxymethyl-2-methylpyrimidine + ATP => 4-Amino-2-methyl-5-phosphomethylpyrimidine + ADP + H+ | cytosol | 2.7.1.49 | OGG_RS06330 | -
PMPK: phosphomethylpyrimidine kinase | 4-Amino-2-methyl-5-phosphomethylpyrimidine + ATP => 2-Methyl-4-amino-5-hydroxymethylpyrimidine diphosphate + ADP | cytosol | 2.7.4.7 | 1138884.3.57_18.peg | -
THII: tRNA uracil 4-sulfurtransferase | Adenylyl-[ThiS protein] + S-sulfanylcysteine-[IscS protein] + NADPH <=> AMP + HS-[IscS protein] + NADP+ + Thiocarboxy-[ThiS protein] | cytosol | - | 1138884.3.1078_15.peg | -
THZPSN: thiazole phosphate synthesis | ATP + L-cysteine + 1-deoxy-D-xylulose 5-phosphate + L-tyrosine => 4-Hydroxy-benzyl alcohol + 4-Methyl-5-(2-phosphoethyl)-thiazole + L-alanine + AMP + CO2 + H2O + H+ + Diphosphate | cytosol | - | unknown genes and (OGG_RS11140 or OGG_RS11975) and unknown genes | -
TMDPK: Thiamin Pyrophosphokinase (Ec 2.7.6.2) | ATP + Thiamin => AMP + H+ + Thiamine diphosphate | cytosol | 2.7.6.2 | OGG_RS18205 | -

Genes: OGG_RS06330, 1138884.3.57_18.peg, 1138884.3.1078_15.peg, OGG_RS11140, OGG_RS11975, OGG_RS18205